Purine synthesis in Lactobacillus curvatus CRL 705
Subsystem of AGORA 1.03 Lactobacillus curvatus CRL 705, a genome-scale metabolic model of Lactobacillus curvatus CRL 705. It holds 11 reactions and 14 genes.

reaction | equation | compartment | EC | gene rule | PMID
ADSL1r: adenylsuccinate lyase | N6-(1,2-Dicarboxyethyl)-AMP ⇌ AMP + Fumarate | cytosol | 4.3.2.2 | (g.23895.CDS.806 or g.23895.CDS.168) or (g.23895.CDS.806 or g.23895.CDS.168) | -
ADSL2r: adenylosuccinate lyase | (S)-2-[5-Amino-1-(5-phospho-D-ribosyl)imidazole-4-carboxamido]succinate ⇌ 5-Amino-1-(5-Phospho-D-ribosyl)imidazole-4-carboxamide + Fumarate | cytosol | 4.3.2.2 | (g.23895.CDS.168 or g.23895.CDS.806) or (g.23895.CDS.806 or g.23895.CDS.168) | -
AICART: Phosphoribosylaminoimidazolecarboxamide Formyltransferase | 10-Formyltetrahydrofolate + 5-Amino-1-(5-Phospho-D-ribosyl)imidazole-4-carboxamide ⇌ 5-Formamido-1-(5-phospho-D-ribosyl)imidazole-4-carboxamide + 5,6,7,8-Tetrahydrofolate | cytosol | 2.1.2.3 | g.23895.CDS.907 and g.23895.CDS.907 | -
IMPC: IMP Cyclohydrolase | H2O + IMP ⇌ 5-Formamido-1-(5-phospho-D-ribosyl)imidazole-4-carboxamide | cytosol | 2.1.2.3, 3.5.4.10 | g.23895.CDS.907 and g.23895.CDS.907 | -
GLUPRT: Glutamine Phosphoribosyldiphosphate Amidotransferase | L-glutamine + H2O + 5-Phospho-alpha-D-ribose 1-diphosphate → L-glutamate(1-) + Diphosphate + 5-Phospho-beta-D-ribosylamine | cytosol | 2.4.2.14 | g.23895.CDS.515 | -
PRAGS: phosphoribosylglycinamide synthetase | ATP + Glycine + 5-Phospho-beta-D-ribosylamine → ADP + N1-(5-Phospho-D-ribosyl)glycinamide + H+ + phosphate | cytosol | - | g.23895.CDS.54 | -
GARFTi: phosphoribosylglycinamide formyltransferase, irreversible | 10-Formyltetrahydrofolate + N1-(5-Phospho-D-ribosyl)glycinamide → N2-Formyl-N1-(5-phospho-D-ribosyl)glycinamide + H+ + 5,6,7,8-Tetrahydrofolate | cytosol | - | g.23895.CDS.774 or g.23895.CDS.774 | -
PRFGS: Phosphoribosylformylglycinamidine Synthase | ATP + N2-Formyl-N1-(5-phospho-D-ribosyl)glycinamide + L-glutamine + H2O → ADP + 2-(Formamido)-N1-(5-phospho-D-ribosyl)acetamidine + L-glutamate(1-) + H+ + phosphate | cytosol | 6.3.5.3 | g.23895.CDS.648 and g.23895.CDS.842 and g.23895.CDS.879 | -
PRAIS: phosphoribosylaminoimidazole synthase | ATP + 2-(Formamido)-N1-(5-phospho-D-ribosyl)acetamidine → ADP + 5-amino-1-(5-phospho-D-ribosyl)imidazole + 2 H+ + phosphate | cytosol | 6.3.3.1 | g.23895.CDS.430 or g.23895.CDS.430 | -
AIRC4: Phosphoribosylaminoimidazole carboxylase | 5-amino-1-(5-phospho-D-ribosyl)imidazole + ATP + Bicarbonate → 5-amino-1-(5-phospho-D-ribosyl)imidazole-4-carboxylate + ADP + H+ + phosphate | cytosol | - | (g.23895.CDS.240 or g.23895.CDS.478) and g.23895.CDS.379 | -
PRASCSi: phosphoribosylaminoimidazolesuccinocarboxamide synthase | 5-amino-1-(5-phospho-D-ribosyl)imidazole-4-carboxylate + L-aspartate(1-) + ATP → (S)-2-[5-Amino-1-(5-phospho-D-ribosyl)imidazole-4-carboxamido]succinate + ADP + H+ + phosphate | cytosol | 6.3.2.6 | g.23895.CDS.60 or g.23895.CDS.430 | -